NparisiiERTm3 (maureencarey/paradigm): Lipid & Cell Wall Metabolism
Organism: an organism or community that the file does not name
4 reactions and 3 genes.
The model file names no subsystems; reactions are grouped by the subsystem or pathway that their identifiers have in BiGG, VMH, KEGG or MetaCyc, so a group may be only a fragment of its pathway.

1. GRTT2
   3-hydroxy-geranyl diphsophate + Isopentenyl diphosphate -> 3-hydroxy-farnesyl diphosphate + Diphosphate  (cytosol)
   Genes: NEQG_01474-t26_1-p1
   MetaNetX MNXR100430

2. FRTT2
   3-hydroxy-farnesyl diphosphate + Isopentenyl diphosphate -> 3-hydroxy-geranylgeranyl diphosphate + Diphosphate  (cytosol)
   Genes: NEQG_01474-t26_1-p1
   MetaNetX MNXR99651

3. AGAIAGT
   2,3-O-phytanyl-sn-glycero-1-phospho-myo-inositol + UDP-N-acetyl-D-glucosamine -> N-Acetyl-D-glucosaminyl archaetidylinositol + H+ + UDP  (cytosol)
   Genes: NEQG_00242-t26_1-p1
   MetaNetX MNXR95524

4. CDP-Diacylglycerol synthetase (Saureus) (DASYN_SA)
   CTP + H+ + 0.02 Phosphatidate (Saureus) -> 0.02 CDPdiacylglycerol (Saureus) + Diphosphate  (cytosol)
   Genes: NEQG_02396-t26_1-p1
   MetaNetX MNXR97170

Genes: NEQG_01474-t26_1-p1, NEQG_00242-t26_1-p1, NEQG_02396-t26_1-p1